KBase model GCF_000165715.2: Terpenoid backbone biosynthesis
Organism: Rubinisphaera brasiliensis DSM 5305
13 reactions and 9 genes.
The model file names no subsystems; reactions are grouped by the subsystem or pathway that their identifiers have in BiGG, VMH, KEGG or MetaCyc, so a group may be only a fragment of its pathway.

reaction | equation | compartment | EC | gene rule | PMID
rxn04996_c0: dimethyallyl diphosphate:NADP+ oxidoreductase | NADPH + H+ + 1-Hydroxy-2-methyl-2-butenyl 4-diphosphate -> H2O + NADP + DMAPP | cytosol | 1.17.1.2 | PLABR_RS17275 | -
rxn01213_c0: Dimethylallyl-diphosphate:isopentenyl-diphosphate | Isopentenyldiphosphate + DMAPP -> PPi + H+ + Geranyldiphosphate | cytosol | 2.5.1.1 | PLABR_RS23280 and PLABR_RS13115 | -
rxn01466_c0: Geranyl-diphosphate:isopentenyl-diphosphate geranyltrans-transferase | Isopentenyldiphosphate + Geranyldiphosphate -> PPi + H+ + Farnesyldiphosphate | cytosol | 2.5.1.10 | PLABR_RS23280 and PLABR_RS13115 | -
rxn01486_c0: trans,trans-Farnesyl-diphosphate:isopentenyl-diphosphate farnesyltranstransferase | Isopentenyldiphosphate + Farnesyldiphosphate -> PPi + H+ + Geranylgeranyl diphosphate | cytosol | 2.5.1.29 | PLABR_RS23280 | -
rxn09345_c0: Undecaprenyl diphosphate synthase | 8 Isopentenyldiphosphate + Farnesyldiphosphate <-> 8 PPi + 8 H+ + Bactoprenyl diphosphate | cytosol | 2.5.1.31 | PLABR_RS03130 | -
rxn13477_c0: (2E,6E)-farnesyl-diphosphate:isopentenyl-diphosphate farnesyltranstransferase (adding 3 isopentenyl units) | 3 Isopentenyldiphosphate + Farnesyldiphosphate -> 3 PPi + 3 H+ + all-trans-Hexaprenyl diphosphate | cytosol | 2.5.1.83 | - | -
rxn03958_c0: 1-Deoxy-D-xylulose-5-phosphate isomeroreductase | NADP + 2-C-methyl-D-erythritol4-phosphate <-> NADPH + H+ + 1-deoxy-D-xylulose5-phosphate | cytosol | 1.1.1.267 | PLABR_RS22405 | -
rxn08352_c0: 1-hydroxy-2-methyl-2-(E)-butenyl 4-diphosphate reductase (dmpp) | NADH + H+ + 1-Hydroxy-2-methyl-2-butenyl 4-diphosphate -> H2O + NAD + DMAPP | cytosol | 1.17.1.2 | PLABR_RS17275 | -
rxn08756_c0: isopentenyl-diphosphate:NAD+ oxidoreductase | NADH + H+ + 1-Hydroxy-2-methyl-2-butenyl 4-diphosphate -> H2O + NAD + Isopentenyldiphosphate | cytosol | 1.17.1.2 | PLABR_RS17275 | -
rxn03907_c0: CTP: 2-C-Methyl-D-erythritol 4-phosphate cytidylyltransferase | CTP + 2-C-methyl-D-erythritol4-phosphate <-> PPi + 4--cytidine5-diphospho-2-C-methyl-D-erythritol | cytosol | 2.7.7.60 | PLABR_RS06465 | -
rxn03908_c0: ATP:4-(Cytidine 5'-diphospho)-2-C-methyl-D-erythritol 2-phosphotransferase | ATP + 4--cytidine5-diphospho-2-C-methyl-D-erythritol <-> ADP + H+ + 2-phospho-4--cytidine5-diphospho-2-C-methyl-D-erythritol | cytosol | 2.7.1.148 | PLABR_RS10910 | -
rxn03910_c0: 2-Phospho-4-(cytidine 5'-diphospho)-2-C-methyl-D-erythritol CMP-lyase (cyclizing) | 2-phospho-4--cytidine5-diphospho-2-C-methyl-D-erythritol <-> CMP + 2-C-methyl-D-erythritol2-4-cyclodiphosphate | cytosol | 4.6.1.12 | PLABR_RS22960 and PLABR_RS17330 | -
rxn04113_c0: isopentenyl-diphosphate:NAD(P)+ oxidoreductase | NADPH + H+ + 1-Hydroxy-2-methyl-2-butenyl 4-diphosphate -> H2O + NADP + Isopentenyldiphosphate | cytosol | 1.17.1.2 | PLABR_RS17275 | -

Genes: PLABR_RS17275, PLABR_RS23280, PLABR_RS22405, PLABR_RS22960, PLABR_RS17330, PLABR_RS10910, PLABR_RS06465, PLABR_RS13115, PLABR_RS03130